A KEGG organism pathway
Organism: Prochlorococcus marinus NATL2A (Prokaryotes > Bacteria > Cyanobacteriota > Prochlorococcus)
Derived from the reference map by orthology, which does not show that the pathway is active here.

Reaction sequence 1
1. CO2 + D-Ribulose 1,5-bisphosphate => 3-Phospho-D-glycerate. D-Ribulose 1,5-bisphosphate + CO2 + H2O <=> 2 3-Phospho-D-glycerate (R00024, EC 4.1.1.39). Catalysed by ribulose-bisphosphate carboxylase large chain: PMN2A_1879; ribulose-bisphosphate carboxylase small chain: PMN2A_1880.
2. 3-Phospho-D-glycerate <=> 3-Phospho-D-glyceroyl phosphate. ATP + 3-Phospho-D-glycerate <=> ADP + 3-Phospho-D-glyceroyl phosphate (R01512, EC 2.7.2.3). Catalysed by phosphoglycerate kinase: PMN2A_1562.
3. 3-Phospho-D-glyceroyl phosphate <=> D-Glyceraldehyde 3-phosphate. D-Glyceraldehyde 3-phosphate + Orthophosphate + NAD+ <=> 3-Phospho-D-glyceroyl phosphate + NADH + H+ (R01061, EC 1.2.1.59). Catalysed by glyceraldehyde-3-phosphate dehydrogenase (NAD(P)+) (phosphorylating): PMN2A_1350. Alternatively: D-Glyceraldehyde 3-phosphate + Orthophosphate + NADP+ <=> 3-Phospho-D-glyceroyl phosphate + NADPH + H+ (R01063, EC 1.2.1.59). Catalysed by glyceraldehyde-3-phosphate dehydrogenase (NAD(P)+) (phosphorylating): PMN2A_1350.
4. D-Glyceraldehyde 3-phosphate <=> Glycerone phosphate (R01015, EC 5.3.1.1). Catalysed by triosephosphate isomerase (TIM): PMN2A_0382.
5. D-Glyceraldehyde 3-phosphate + Glycerone phosphate <=> D-Fructose 1,6-bisphosphate. D-Fructose 1,6-bisphosphate <=> Glycerone phosphate + D-Glyceraldehyde 3-phosphate (R01068, EC 4.1.2.13). Catalysed by fructose-bisphosphate aldolase, class I: PMN2A_0188.
6. D-Fructose 1,6-bisphosphate => D-Fructose 6-phosphate. D-Fructose 1,6-bisphosphate + H2O <=> D-Fructose 6-phosphate + Orthophosphate (R00762, EC 3.1.3.11). Catalysed by fructose-1,6-bisphosphatase II / sedoheptulose-1,7-bisphosphatase: PMN2A_0173.
7. D-Fructose 6-phosphate + D-Glyceraldehyde 3-phosphate <=> D-Erythrose 4-phosphate + D-Xylulose 5-phosphate (R01067, EC 2.2.1.1). Catalysed by transketolase: PMN2A_1187.
8. D-Erythrose 4-phosphate + Glycerone phosphate => Sedoheptulose 1,7-bisphosphate. Sedoheptulose 1,7-bisphosphate <=> Glycerone phosphate + D-Erythrose 4-phosphate (R01829, EC 4.1.2.13). Catalysed by fructose-bisphosphate aldolase, class I: PMN2A_0188.
9. From the product of step 7: D-Erythrose 4-phosphate + D-Fructose 6-phosphate <=> Sedoheptulose 7-phosphate + D-Glyceraldehyde 3-phosphate. Sedoheptulose 7-phosphate + D-Glyceraldehyde 3-phosphate <=> D-Erythrose 4-phosphate + D-Fructose 6-phosphate (R08575, EC 2.2.1.2). Catalysed by transaldolase: PMN2A_1851.
10. From the product of step 8: Sedoheptulose 1,7-bisphosphate => Sedoheptulose 7-phosphate. Sedoheptulose 1,7-bisphosphate + H2O <=> Sedoheptulose 7-phosphate + Orthophosphate (R01845, EC 3.1.3.11, 3.1.3.37). Catalysed by fructose-1,6-bisphosphatase II / sedoheptulose-1,7-bisphosphatase: PMN2A_0173.
11. Sedoheptulose 7-phosphate + D-Glyceraldehyde 3-phosphate <=> D-Ribose 5-phosphate + D-Xylulose 5-phosphate (R01641, EC 2.2.1.1). Catalysed by transketolase: PMN2A_1187.
12. D-Ribose 5-phosphate <=> D-Ribulose 5-phosphate (R01056, EC 5.3.1.6). Catalysed by ribose 5-phosphate isomerase A: PMN2A_1020.
13. From the product of step 11: D-Xylulose 5-phosphate <=> D-Ribulose 5-phosphate. D-Ribulose 5-phosphate <=> D-Xylulose 5-phosphate (R01529, EC 5.1.3.1). Catalysed by ribulose-phosphate 3-epimerase: PMN2A_0172.
14. D-Ribulose 5-phosphate => D-Ribulose 1,5-bisphosphate. ATP + D-Ribulose 5-phosphate <=> ADP + D-Ribulose 1,5-bisphosphate (R01523, EC 2.7.1.19). Catalysed by phosphoribulokinase: PMN2A_0193.

Reaction sequence 2
1. beta-D-Glucose 6-phosphate => D-Glucono-1,5-lactone 6-phosphate. beta-D-Glucose 6-phosphate + NADP+ <=> D-Glucono-1,5-lactone 6-phosphate + NADPH + H+ (R02736, EC 1.1.1.363, 1.1.1.49). Catalysed by glucose-6-phosphate 1-dehydrogenase: PMN2A_0676. Alternatively: beta-D-Glucose 6-phosphate + NAD+ <=> D-Glucono-1,5-lactone 6-phosphate + NADH + H+ (R10907, EC 1.1.1.363). Catalysed by glucose-6-phosphate 1-dehydrogenase: PMN2A_0676.
2. D-Glucono-1,5-lactone 6-phosphate => 6-Phospho-D-gluconate. D-Glucono-1,5-lactone 6-phosphate + H2O <=> 6-Phospho-D-gluconate (R02035, EC 3.1.1.31). Catalysed by 6-phosphogluconolactonase: PMN2A_0177.
3. 6-Phospho-D-gluconate => D-Ribulose 5-phosphate. 6-Phospho-D-gluconate + NADP+ <=> D-Ribulose 5-phosphate + CO2 + NADPH + H+ (R01528, EC 1.1.1.44). Catalysed by 6-phosphogluconate dehydrogenase: PMN2A_0176. Alternatively: 6-Phospho-D-gluconate + NAD+ <=> D-Ribulose 5-phosphate + CO2 + NADH + H+ (R10221, EC 1.1.1.343). Catalysed by 6-phosphogluconate dehydrogenase: PMN2A_0176.
4. D-Ribulose 5-phosphate <=> D-Xylulose 5-phosphate. Reaction R01529 (PMN2A_0172), as in step 13 of reaction sequence 1.
5. From the product of step 3: D-Ribulose 5-phosphate <=> D-Ribose 5-phosphate. Reaction R01056 (PMN2A_1020), as in step 12 of reaction sequence 1.
6. D-Ribose 5-phosphate + D-Xylulose 5-phosphate <=> Sedoheptulose 7-phosphate + D-Glyceraldehyde 3-phosphate. Reaction R01641 (PMN2A_1187), as in step 11 of reaction sequence 1.
7. Sedoheptulose 7-phosphate + D-Glyceraldehyde 3-phosphate <=> D-Erythrose 4-phosphate + D-Fructose 6-phosphate. Reaction R08575 (PMN2A_1851), as in step 9 of reaction sequence 1.
8. D-Erythrose 4-phosphate + D-Xylulose 5-phosphate <=> D-Fructose 6-phosphate + D-Glyceraldehyde 3-phosphate. Reaction R01067 (PMN2A_1187), as in step 7 of reaction sequence 1.
9. D-Fructose 6-phosphate <=> alpha-D-Glucose 6-phosphate. alpha-D-Glucose 6-phosphate <=> D-Fructose 6-phosphate (R13199, EC 5.3.1.9). Catalysed by glucose-6-phosphate isomerase: PMN2A_0320.
10. alpha-D-Glucose 6-phosphate <=> beta-D-Glucose 6-phosphate (R02739, EC 5.3.1.9). Catalysed by glucose-6-phosphate isomerase: PMN2A_0320.

Reaction sequence 3
1. Glycerone phosphate <=> D-Glyceraldehyde 3-phosphate. Reaction R01015 (PMN2A_0382), as in step 4 of reaction sequence 1.
2. D-Glyceraldehyde 3-phosphate <=> 3-Phospho-D-glyceroyl phosphate. Reaction R01061 (PMN2A_1350), as in step 3 of reaction sequence 1. Alternatively: Reaction R01063 (PMN2A_1350), as in step 3 of reaction sequence 1.
3. 3-Phospho-D-glyceroyl phosphate <=> 3-Phospho-D-glycerate. Reaction R01512 (PMN2A_1562), as in step 2 of reaction sequence 1.
4. 3-Phospho-D-glycerate <=> 2-Phospho-D-glycerate. 2-Phospho-D-glycerate <=> 3-Phospho-D-glycerate (R01518, EC 5.4.2.12). Catalysed by 2,3-bisphosphoglycerate-independent phosphoglycerate mutase: PMN2A_0966.
5. 2-Phospho-D-glycerate <=> Phosphoenolpyruvate. 2-Phospho-D-glycerate <=> Phosphoenolpyruvate + H2O (R00658, EC 4.2.1.11). Catalysed by enolase 1/2/3: PMN2A_1575.
6. Phosphoenolpyruvate => Pyruvate. ATP + Pyruvate <=> ADP + Phosphoenolpyruvate (R00200, EC 2.7.1.40). Catalysed by pyruvate kinase: PMN2A_0295.

Reaction sequence 4
1. Glycine + Lipoylprotein <=> [Protein]-S8-aminomethyldihydrolipoyllysine + CO2 (R03425, EC 1.4.4.2). Catalysed by glycine cleavage system P protein (glycine dehydrogenase): PMN2A_1267.
2. [Protein]-S8-aminomethyldihydrolipoyllysine + Tetrahydrofolate <=> Dihydrolipoylprotein + 5,10-Methylenetetrahydrofolate + Ammonia (R04125, EC 2.1.2.10). Catalysed by glycine cleavage system T protein (aminomethyltransferase): PMN2A_1289.
3. Dihydrolipoylprotein => Lipoylprotein. Dihydrolipoylprotein + NAD+ <=> Lipoylprotein + NADH + H+ (R03815, EC 1.8.1.4). Catalysed by dihydrolipoyl dehydrogenase: PMN2A_0864.
4. From the substrate of step 2: Glycine + Tetrahydrofolate => Ammonia + 5,10-Methylenetetrahydrofolate. Glycine + Tetrahydrofolate + NAD+ <=> 5,10-Methylenetetrahydrofolate + Ammonia + CO2 + NADH + H+ (R01221, EC 1.4.1.27). Catalysed by glycine cleavage system P protein (glycine dehydrogenase): PMN2A_1267; dihydrolipoyl dehydrogenase: PMN2A_0864; glycine cleavage system T protein (aminomethyltransferase): PMN2A_1289; glycine cleavage system H protein: PMN2A_1268.

Reaction sequence 5
1. Oxaloacetate + Acetyl-CoA <=> Citrate. Citrate + CoA <=> Acetyl-CoA + H2O + Oxaloacetate (R00351, EC 2.3.3.1). Catalysed by citrate synthase: PMN2A_1528.
2. Citrate => Isocitrate. Citrate <=> cis-Aconitate + H2O (R01325, EC 4.2.1.3). Catalysed by aconitate hydratase 2 / 2-methylisocitrate dehydratase: PMN2A_1308. Then: Isocitrate <=> cis-Aconitate + H2O (R01900, EC 4.2.1.3). Catalysed by aconitate hydratase 2 / 2-methylisocitrate dehydratase: PMN2A_1308. Alternatively: Citrate <=> Isocitrate (R01324, EC 4.2.1.3). Catalysed by aconitate hydratase 2 / 2-methylisocitrate dehydratase: PMN2A_1308.
3. Isocitrate => 2-Oxoglutarate. Isocitrate + NADP+ <=> Oxalosuccinate + NADPH + H+ (R01899, EC 1.1.1.42). Catalysed by isocitrate dehydrogenase: PMN2A_1170. Then: Oxalosuccinate <=> 2-Oxoglutarate + CO2 (R00268, EC 1.1.1.42). Catalysed by isocitrate dehydrogenase: PMN2A_1170. Alternatively: Isocitrate + NADP+ <=> 2-Oxoglutarate + CO2 + NADPH + H+ (R00267, EC 1.1.1.42). Catalysed by isocitrate dehydrogenase: PMN2A_1170.

Reaction sequence 6
1. L-Serine => O-Acetyl-L-serine. L-Serine + Acetyl-CoA <=> O-Acetyl-L-serine + CoA (R00586, EC 2.3.1.30). Catalysed by serine O-acetyltransferase: PMN2A_1217.
2. O-Acetyl-L-serine + Hydrogen sulfide => L-Cysteine. O-Acetyl-L-serine + Hydrogen sulfide <=> L-Cysteine + Acetate (R00897, EC 2.5.1.47). Catalysed by cysteine synthase: PMN2A_1490, PMN2A_1741.

Reaction sequence 7 (genes listed for only part of it)
1. D-Ribulose 1,5-bisphosphate => 2-Phosphoglycolate + 3-Phospho-D-glycerate. D-Ribulose 1,5-bisphosphate + Oxygen <=> 3-Phospho-D-glycerate + 2-Phosphoglycolate (R03140, EC 4.1.1.39). Catalysed by ribulose-bisphosphate carboxylase large chain: PMN2A_1879; ribulose-bisphosphate carboxylase small chain: PMN2A_1880.
2. 2-Phosphoglycolate => Glycolate. Reaction R01334. No gene is listed for this step.
3. Glycolate + Oxygen => Glyoxylate + Hydrogen peroxide. Reaction R00475. No gene is listed for this step.
4. Hydrogen peroxide => Oxygen. Reaction R00009. No gene is listed for this step.
5. From the product of step 3: Glyoxylate + L-Glutamate => 2-Oxoglutarate + Glycine. Glycine + 2-Oxoglutarate <=> Glyoxylate + L-Glutamate (R00372, EC 2.6.1.44). Catalysed by alanine-glyoxylate transaminase / serine-glyoxylate transaminase / serine-pyruvate transaminase: PMN2A_0142.
Alternative to step 5: Glyoxylate => Glycine. L-Alanine + Glyoxylate <=> Pyruvate + Glycine (R00369, EC 2.6.1.44). Catalysed by alanine-glyoxylate transaminase / serine-glyoxylate transaminase / serine-pyruvate transaminase: PMN2A_0142.
6. Glycine => L-Serine. 5,10-Methylenetetrahydrofolate + Glycine + H2O <=> Tetrahydrofolate + L-Serine (R00945, EC 2.1.2.1). Catalysed by glycine hydroxymethyltransferase: PMN2A_1624.
7. L-Serine + Glyoxylate <=> Hydroxypyruvate + Glycine (R00588, EC 2.6.1.45). Catalysed by alanine-glyoxylate transaminase / serine-glyoxylate transaminase / serine-pyruvate transaminase: PMN2A_0142.
8. Hydroxypyruvate => D-Glycerate. Reaction R01388 or R01392. No gene is listed for this step.
9. D-Glycerate => 3-Phospho-D-glycerate. ATP + D-Glycerate <=> ADP + 3-Phospho-D-glycerate (R01514, EC 2.7.1.31). Catalysed by D-glycerate 3-kinase: PMN2A_0248.
10. From the product of step 7: Glycine => Ammonia. Reaction R01221 (PMN2A_1267, PMN2A_0864, PMN2A_1289, PMN2A_1268), as in step 4 of reaction sequence 4.

Further reactions
Acetyl-CoA => Malonyl-CoA. ATP + Acetyl-CoA + HCO3- <=> ADP + Orthophosphate + Malonyl-CoA (R00742, EC 6.4.1.2). Catalysed by acetyl-CoA carboxylase, biotin carboxylase subunit: PMN2A_1423; acetyl-CoA carboxylase carboxyl transferase subunit alpha: PMN2A_1865; acetyl-CoA carboxylase carboxyl transferase subunit beta: PMN2A_0191; acetyl-CoA carboxylase biotin carboxyl carrier protein: PMN2A_1354.
Fumarate <=> (S)-Malate. (S)-Malate <=> Fumarate + H2O (R01082, EC 4.2.1.2). Catalysed by fumarate hydratase, class II: PMN2A_0997.
Phosphoenolpyruvate => Oxaloacetate. Orthophosphate + Oxaloacetate <=> H2O + Phosphoenolpyruvate + CO2 (R00345, EC 4.1.1.31). Catalysed by phosphoenolpyruvate carboxylase: PMN2A_1147.
alpha-D-Glucose => alpha-D-Glucose 6-phosphate. ATP + alpha-D-Glucose <=> ADP + alpha-D-Glucose 6-phosphate (R01786, EC 2.7.1.2). Catalysed by glucokinase: PMN2A_0032.
Acetate => Acetyl-CoA. ATP + Acetate + CoA <=> AMP + Diphosphate + Acetyl-CoA (R00235, EC 6.2.1.1). Catalysed by acetyl-CoA synthetase: PMN2A_0057.
10-Formyltetrahydrofolate => 5,10-Methenyltetrahydrofolate. 5,10-Methenyltetrahydrofolate + H2O <=> 10-Formyltetrahydrofolate + H+ (R01655, EC 3.5.4.9). Catalysed by methylenetetrahydrofolate dehydrogenase (NADP+) / methenyltetrahydrofolate cyclohydrolase: PMN2A_0682.
5,10-Methenyltetrahydrofolate => 5,10-Methylenetetrahydrofolate. 5,10-Methylenetetrahydrofolate + NADP+ <=> 5,10-Methenyltetrahydrofolate + NADPH (R01220, EC 1.5.1.5). Catalysed by methylenetetrahydrofolate dehydrogenase (NADP+) / methenyltetrahydrofolate cyclohydrolase: PMN2A_0682.
5,10-Methylenetetrahydrofolate => 5-Methyltetrahydrofolate. 5-Methyltetrahydrofolate + NAD+ <=> 5,10-Methylenetetrahydrofolate + NADH + H+ (R07168, EC 1.5.1.54). Catalysed by methylenetetrahydrofolate reductase (NADH): PMN2A_1519.
2-Dehydro-3-deoxy-6-phospho-D-gluconate <=> D-Glyceraldehyde 3-phosphate + Pyruvate (R05605, EC 4.1.2.14). Catalysed by 2-dehydro-3-deoxyphosphogluconate aldolase / (4S)-4-hydroxy-2-oxoglutarate aldolase: PMN2A_1594.
3-Phospho-D-glycerate => 3-Phosphonooxypyruvate. 3-Phospho-D-glycerate + NAD+ <=> 3-Phosphonooxypyruvate + NADH + H+ (R01513, EC 1.1.1.95). Catalysed by D-3-phosphoglycerate dehydrogenase / 2-oxoglutarate reductase: PMN2A_0926.
D-Ribose 5-phosphate <=> 5-Phospho-alpha-D-ribose 1-diphosphate. ATP + D-Ribose 5-phosphate <=> AMP + 5-Phospho-alpha-D-ribose 1-diphosphate (R01049, EC 2.7.6.1). Catalysed by ribose-phosphate pyrophosphokinase: PMN2A_0670.
(S)-Malate => Oxaloacetate. (S)-Malate + Quinone <=> Oxaloacetate + Hydroquinone (R00361, EC 1.1.5.4). Catalysed by malate dehydrogenase (quinone): PMN2A_1753.
(Z)-But-2-ene-1,2,3-tricarboxylate <=> (2S,3R)-3-Hydroxybutane-1,2,3-tricarboxylate. (2S,3R)-3-Hydroxybutane-1,2,3-tricarboxylate <=> (Z)-But-2-ene-1,2,3-tricarboxylate + H2O (R04425, EC 4.2.1.99). Catalysed by aconitate hydratase 2 / 2-methylisocitrate dehydratase: PMN2A_1308.
Pyruvate => Acetyl-CoA. Pyruvate + CoA + NAD+ <=> Acetyl-CoA + CO2 + NADH + H+ (R00209, EC 1.2.1.104). Catalysed by pyruvate dehydrogenase E1 component subunit alpha: PMN2A_0855; pyruvate dehydrogenase E1 component subunit beta: PMN2A_0281; dihydrolipoyl dehydrogenase: PMN2A_0864; pyruvate dehydrogenase E2 component (dihydrolipoyllysine-residue acetyltransferase): PMN2A_1739.
2-Oxoglutarate => Succinyl-CoA. 2-Oxoglutarate + CoA + NAD+ <=> Succinyl-CoA + CO2 + NADH + H+ (R08549, EC 1.2.1.105). Catalysed by dihydrolipoyl dehydrogenase: PMN2A_0864.
alpha-D-Glucose 6-phosphate <=> beta-D-Fructose 6-phosphate (R02740, EC 5.3.1.9). Catalysed by glucose-6-phosphate isomerase: PMN2A_0320.
L-Serine => Ammonia + Pyruvate. L-Serine <=> Pyruvate + Ammonia (R00220, EC 4.3.1.19). Catalysed by threonine dehydratase: PMN2A_0299.

This pathway is Carbon metabolism - Prochlorococcus marinus NATL2A.
KEGG pathway pmn01200
Class: Pathway map

Modules complete in this genome
Cysteine biosynthesis, serine => cysteine (M00021)
Citrate cycle, first carbon oxidation, oxaloacetate => 2-oxoglutarate (M00010)
Glycolysis, core module involving three-carbon compounds (M00002)
Pentose phosphate pathway (Pentose phosphate cycle) (M00004)
PRPP biosynthesis, ribose-5P => PRPP (M00005)
Pentose phosphate pathway, oxidative phase, glucose-6P => ribulose-5P (M00006)
Pentose phosphate pathway, non-oxidative phase, fructose-6P => ribose-5P (M00007)
Glycine cleavage system (M00621)
Pyruvate oxidation, pyruvate => acetyl-CoA (M00307)
Reductive pentose phosphate cycle (Calvin cycle) (M00165)
